One subsystem of ELEG2014-04.16 (ImNotaGit/MTA), a genome-scale metabolic model of an organism or community that the file does not name: 10 reactions and 7 genes.

- CoA + all-trans-retinyl palmitate => palmitoyl-CoA + all-trans-retinol in the cytosol. RXN 12547 c (EC 2.3.1.76), encoded by H19N07.4. Synonyms: none
proteins: H19N07.4
citations:
- all-trans-retinol + a plasma retinol-binding protein <=> an all-trans-retinol-(plasma-retinol-binding-protein) in the cytosol. RXN 12549 c, no gene assigned. Synonyms: none
citations:
- NADP+ + all-trans-retinol <=> H+ + NADPH + all-trans-retinal in the cytosol. NADP-retinol dehydrogenase (EC 1.1.1.300), encoded by (dhs-3) or (dhs-19). Synonyms: ,all,-,trans, retinal reductase, ,all,-,trans,-retinol dehydrogenase, NADP(H)-dependent retinol dehydrogenase/reductase, RDH11, RDH12, RDH13, RDH14, retinol dehydrogenase 12, retinol dehydrogenase 14, retinol dehydrogenase [NADP       +     ], RalR1, PSDR1
proteins: T02E1.5, T11F9.11
citations:
- all-trans-retinol + a cellular-retinol-binding protein => an all-trans retinol-[cellular-retinol-binding-protein] in the cytosol. RXN 12548 c, no gene assigned. Synonyms: none
citations:
- an all-trans retinol-[cellular-retinol-binding-protein] + a phosphatidylcholine => a cellular-retinol-binding protein + an all-trans-retinyl ester + a 1-lysophosphatidylcholine in the cytosol. phosphatidylcholine—retinol O-acyltransferase (EC 2.3.1.135), no gene assigned. Synonyms: lecithinmdashretinol acyltransferase, phosphatidylcholine:retinol-(cellular-retinol-binding-protein) ,O,-acyltransferase, lecithin:retinol acyltransferase, lecithin-retinol acyltransferase, retinyl ester synthase, LRAT, lecithin retinol acyl transferase
citations:
- H2O + an all-trans-retinyl ester => all-trans-retinol + a long-chain fatty acid in the cytosol. all-trans retinyl-ester hydrolase (EC 3.1.1.1), no gene assigned. Synonyms: none
citations:
- Beta-carotene + oxygen => 2 all-trans-retinal in the nucleus. β-carotene 15,15′-monooxygenase (EC 1.14.99.36), encoded by (bcmo-2) or (bcmo-1). Synonyms: beta-carotene 15,15prime-dioxygenase, carotene dioxygenase, carotene 15,15prime-dioxygenase
proteins: F53C3.12, Y46G5A.24
citations:
- Beta-carotene + oxygen => 2 all-trans-retinal in the cytosol. β-carotene 15,15′-monooxygenase (EC 1.14.99.36), encoded by (bcmo-2) or (bcmo-1). Synonyms: beta-carotene 15,15prime-dioxygenase, carotene dioxygenase, carotene 15,15prime-dioxygenase
proteins: F53C3.12, Y46G5A.24
citations:
- H2O + a dietary all-trans-retinyl ester => all-trans-retinol + a long-chain fatty acid in the cytosol. RXN 12579 c (EC 3.1.1.3), encoded by (B0524.2) or (D1054.1). Synonyms: none
proteins: B0524.2, D1054.1
citations:
- H2O + a dietary all-trans-retinyl ester => all-trans-retinol + a long-chain fatty acid in the nucleus. RXN 12579 n (EC 3.1.1.3), encoded by B0524.2. Synonyms: none
proteins: B0524.2
citations:

Genes: H19N07.4, dhs-3, dhs-19, bcmo-2, bcmo-1, B0524.2, D1054.1

Subsystem: retinol biosynthesis